Formaldehyde assimilation: Ribulose monophosphate pathway in Mycoplasmoides genitalium
Subsystem of Mycoplasma_genitalium_G-37_SEED_model (yw595/SEED), a genome-scale metabolic model of Mycoplasmoides genitalium. It holds 3 reactions and 2 genes.
The model file names no subsystems; reactions are grouped by the subsystem or pathway that their identifiers have in BiGG, VMH, KEGG or MetaCyc, so a group may be only a fragment of its pathway.

1. D-Fructose-1,6-bisphosphate D-glyceraldehyde-3-phosphate-lyase (rxn00786), EC 4.1.2.13
   D-fructose-1,6-bisphosphate <=> Glycerone-phosphate + Glyceraldehyde3-phosphate  (cytosol)
   Genes: peg.23

2. beta-D-Glucose 6-phosphate ketol-isomerase (rxn02380), EC 5.3.1.9
   beta-D-Glucose 6-phosphate <=> D-fructose-6-phosphate  (cytosol)
   Genes: peg.113

3. D-Glucose-6-phosphate ketol-isomerase (rxn00558), EC 5.3.1.9
   D-glucose-6-phosphate <=> D-fructose-6-phosphate  (cytosol)
   Genes: peg.113

Genes: peg.23, peg.113